A KEGG organism pathway
Organism: Pseudomonas sp. NyZ201 (Prokaryotes > Bacteria > other Gammaproteobacteria > Pseudomonas)
Genes are placed on KEGG's reference pathway by orthology. The organism may not use every step.
Only part of this genome's gene assignments is listed here.

Genes:
  ribA (ACPFMA_03290): GTP cyclohydrolase II [K01497; EC 3.5.4.25]
  ACPFMA_07850: class II 3-deoxy-7-phosphoheptulonate synthase [K01626; EC 2.5.1.54]
  trpE (ACPFMA_02685): anthranilate synthase component I [K01657; EC 4.1.3.27]
  fadD1 (ACPFMA_20715): long-chain-fatty-acid---CoA ligase [K01897; EC 6.2.1.3]
  fadD2 (ACPFMA_20720): long-chain-fatty-acid---CoA ligase [K01897; EC 6.2.1.3]
  ACPFMA_12135: branched-chain amino acid ABC transporter permease [K01998]
  ACPFMA_16250: branched-chain amino acid ABC transporter permease [K01998]
  ACPFMA_11120: ABC transporter substrate-binding protein [K02035]
  ACPFMA_21200: ABC transporter ATP-binding protein [K02052]
  ACPFMA_21210: polyamine ABC transporter substrate-binding protein [K02055]
  secA (ACPFMA_05370): preprotein translocase subunit SecA [K03070; EC 7.4.2.8]
  secB (ACPFMA_26930): preprotein translocase subunit SecB [K03071]
  secE (ACPFMA_02845): preprotein translocase subunit SecE [K03073]
  secG (ACPFMA_04090): preprotein translocase subunit SecG [K03075]
  secY (ACPFMA_03010): preprotein translocase subunit SecY [K03076]
  ffh (ACPFMA_23110): signal recognition particle subunit SRP54 [K03106; EC 3.6.5.4]
  ftsY (ACPFMA_01415): fused signal recognition particle receptor [K03110]
  yajC (ACPFMA_24065): preprotein translocase subunit YajC [K03210]
  yidC (ACPFMA_28600): YidC/Oxa1 family membrane protein insertase [K03217]
  hfq (ACPFMA_26100): host factor-I protein [K03666]
  trbL (ACPFMA_21445): type IV secretion system protein TrbL [K07344]
  zur (ACPFMA_00350): Fur family transcriptional regulator, zinc uptake regulator [K09823]
  ribD (ACPFMA_03250): diaminohydroxyphosphoribosylaminopyrimidine deaminase / 5-amino-6-(5-phosphoribosylamino)uracil reductase [K11752; EC 3.5.4.26, 1.1.1.193]
  ACPFMA_10395: MexW/MexI family multidrug efflux RND transporter permease subunit [K18307]
  trbB (ACPFMA_21475): type IV secretion system protein TrbB [K20527; EC 7.4.2.8]
  trbG (ACPFMA_21435): type IV secretion system protein TrbG [K20532]

The pathway described above: Quorum sensing - Pseudomonas sp. NyZ201
KEGG pathway psny02024
Class: Cellular Processes > Cellular community - prokaryotes
